2775506928_genes (wtscott31/megasphaera-mjr8396c-gem): PWY-8017-2
Organism: Megasphaera sp. MJR8396C
15 reactions and 13 genes.

reaction | equation | compartment | EC | gene rule | PMID
L-Aspartate:2-oxoglutarate aminotransferase | 2-Oxoglutarate + L-Aspartate <-> L-Glutamate + Oxaloacetate | cytosol | 2.6.1.1, 2.6.1.57, 2.6.1.27 | 2776382595 or 2776382817 or 2776382895 or 2776383065 | -
L-Tryptophan:2-oxoglutarate aminotransferase | 2-Oxoglutarate + L-Tryptophan <-> L-Glutamate + Indolepyruvate | cytosol | 2.6.1.1, 2.6.1.57, 2.6.1.27 | 2776382595 or 2776382817 or 2776382895 or 2776383065 | -
L-Phenylalanine:2-oxoglutarate aminotransferase | 2-Oxoglutarate + L-Phenylalanine <-> L-Glutamate + Phenylpyruvate | cytosol | 2.6.1.1, 2.6.1.57, 2.6.1.27 | 2776382595 or 2776382817 or 2776382895 or 2776383065 | -
L-Tyrosine:2-oxoglutarate aminotransferase | 2-Oxoglutarate + L-Tyrosine <-> L-Glutamate + p-hydroxyphenylpyruvate | cytosol | 2.6.1.1, 2.6.1.57, 2.6.1.27 | 2776382595 or 2776382817 or 2776382895 or 2776383065 | -
L-Cysteine:2-oxoglutarate aminotransferase | 2-Oxoglutarate + L-Cysteine <-> L-Glutamate + Mercaptopyruvate | cytosol | 2.6.1.1, 2.6.1.57, 2.6.1.27 | 2776382595 or 2776382817 or 2776382895 or 2776383065 | -
L-Cysteate:2-oxoglutarate aminotransferase | 2-Oxoglutarate + L-Cysteate <-> L-Glutamate + 3-Sulfopyruvate | cytosol | 2.6.1.1, 2.6.1.57, 2.6.1.27 | 2776382595 or 2776382817 or 2776382895 or 2776383065 | -
3-Sulfino-L-alanine:2-oxoglutarate aminotransferase | 2-Oxoglutarate + 3-Sulfinoalanine <-> L-Glutamate + 3-Sulfinopyruvate | cytosol | 2.6.1.1, 2.6.1.57, 2.6.1.27 | 2776382595 or 2776382817 or 2776382895 or 2776383065 | -
5-Hydroxy-L-tryptophan:2-oxoglutarate aminotransferase | 2-Oxoglutarate + 5-Hydroxy-L-tryptophan <-> L-Glutamate + 5-Hydroxyindolepyruvate | cytosol | 2.6.1.1, 2.6.1.57, 2.6.1.27 | 2776382595 or 2776382817 or 2776382895 or 2776383065 | -
L-erythro-4-Hydroxyglutamate:2-oxoglutarate aminotransferase | 2-Oxoglutarate + (2S,4R)-2-amino-4-hydroxypentanedioate <-> L-Glutamate + (2R)-2-hydroxy-4-oxopentanedioate | cytosol | 2.6.1.1, 2.6.1.57, 2.6.1.27 | 2776382595 or 2776382817 or 2776382895 or 2776383065 | -
3-(aryl)acrylate reductase | ETF-Reduced + (E)-Cinnamate -> H+ + ETF-Oxidized + Phenylpropanoate | cytosol | 1.3.8.15 | 2776381470 or 2776381647 or 2776382342 or 2776382577 or 2776383301 or 2776383347 or 2776383399 | -
(R)-3-(aryl)lactoyl-CoA dehydratase | (R)-3-(indol-3-yl)lactoyl-CoA -> H2O + (E)-3-(indol-3-yl)acryloyl-CoA | cytosol | 4.2.1.175 | 2776383348 and 2776383349 | -
(R)-3-(aryl)lactoyl-CoA dehydratase | (R)-Phenyllactyl-CoA -> H2O + H+ + Cinnamoyl-CoA | cytosol | 4.2.1.175 | 2776383348 and 2776383349 | -
(R)-3-(aryl)lactoyl-CoA dehydratase | (2R)-2-hydroxy-3-(4-hydroxyphenyl)propanoyl-CoA -> H2O + 4-Coumaroyl-CoA | cytosol | 4.2.1.175 | 2776383348 and 2776383349 | -
3-(aryl)acrylate reductase | ETF-Reduced + (2E)-3-(1H-indol-3-yl)prop-2-enoate -> H+ + ETF-Oxidized + 3-(1H-indol-3-yl)propanoate | cytosol | 1.3.8.15 | 2776381470 or 2776381647 or 2776382342 or 2776382577 or 2776383301 or 2776383347 or 2776383399 | -
3-(aryl)acrylate reductase | ETF-Reduced + 4-Coumarate -> H+ + ETF-Oxidized + Phloretate | cytosol | 1.3.8.15 | 2776381470 or 2776381647 or 2776382342 or 2776382577 or 2776383301 or 2776383347 or 2776383399 | -

Genes: 2776382595, 2776382817, 2776382895, 2776383065, 2776381470, 2776381647, 2776382342, 2776382577, 2776383301, 2776383347, 2776383399, 2776383348, 2776383349